One subsystem of Roseburia intestinalis L1-82 (danielriosgarza/hungerGamesModel), a genome-scale metabolic model of Roseburia intestinalis: 6 reactions and 2 genes.

reaction | equation | compartment | EC | gene rule | PMID
acyl-CoA dehydrogenase (butanoyl-CoA) | crotonoyl-CoA(4-) + proton + Nicotinamide adenine dinucleotide - reduced → Butanoyl-CoA + Nicotinamide adenine dinucleotide | cytoplasm | - | 536231.5.peg.30 | -
Butyryl-CoA:acetate CoA-transferase | acetate + Butanoyl-CoA → Acetyl-CoA + butyrate | cytoplasm | - | - | -
Conversion of crotonoyl-CoA to butyryl-CoA by Bcd-Etf complex | crotonoyl-CoA(4-) + Oxidized ferredoxin + 2 proton + 2 Nicotinamide adenine dinucleotide - reduced ⇌ Butanoyl-CoA + Reduced ferredoxin + 2 Nicotinamide adenine dinucleotide | cytoplasm | - | - | -
Ferredoxin:NAD oxidoreductase, generating a proton motive force | Reduced ferredoxin [cytoplasm] + Nicotinamide adenine dinucleotide [cytoplasm] ⇌ Oxidized ferredoxin [cytoplasm] + proton [extracellular] + Nicotinamide adenine dinucleotide - reduced [cytoplasm] | several | - | - | -
acetoacetyl-CoA reductase reversible | Acetoacetyl-CoA + proton + Nicotinamide adenine dinucleotide phosphate - reduced → (S)-3-hydroxybutanoyl-CoA(4-) + Nicotinamide adenine dinucleotide phosphate | cytoplasm | - | 536231.5.peg.36 | -
(S)-3-Hydroxybutanoyl-coa[c] 3-epimerase | (S)-3-hydroxybutanoyl-CoA(4-) ⇌ (R)-3-hydroxybutanoyl-CoA(4-) | cytoplasm | - | - | -

Subsystem: Butanoate metabolism